HepG2_ecModel_batch (SysBioChalmers/EnzymeConstrained_humanModels): Transport (part 58 of 78)
Organism: an organism or community that the file does not name
16366 reactions and 2061 genes.
The model file names no subsystems; reactions are grouped by the subsystem or pathway that their identifiers have in BiGG, VMH, KEGG or MetaCyc, so a group may be only a fragment of its pathway.

reaction | equation | compartment | EC | gene rule | PMID
HMR_2095No11: (No11) | 2.02758e-07 prot_Q9Y2Q3 [extracellular] + pmet_HMR_2095 [cytosol] => 4-hydroxy-17beta-estradiol-2-S-glutathione [cytosol] | several | - | - | -
HMR_2096No11: (No11) | 2.02758e-07 prot_Q9Y2Q3 [extracellular] + pmet_HMR_2096 [mitochondria] => 4-hydroxy-17beta-estradiol-2-S-glutathione [mitochondria] | several | - | - | -
HMR_2097No11: (No11) | 2.02758e-07 prot_Q9Y2Q3 [extracellular] + pmet_HMR_2097 [endoplasmic reticulum] => 4-hydroxy-17beta-estradiol-2-S-glutathione [endoplasmic reticulum] | several | - | - | -
HMR_2098No11: (No11) | 2.02758e-07 prot_Q9Y2Q3 [extracellular] + pmet_HMR_2098 [peroxisome] => 4-hydroxy-17beta-estradiol-2-S-glutathione [peroxisome] | several | - | - | -
HMR_2106No11: (No11) | 2.02758e-07 prot_Q9Y2Q3 [extracellular] + pmet_HMR_2106 [cytosol] => 2-hydroxy-17beta-estradiol-4-S-glutathione [cytosol] | several | - | - | -
HMR_2107No11: (No11) | 2.02758e-07 prot_Q9Y2Q3 [extracellular] + pmet_HMR_2107 [mitochondria] => 2-hydroxy-17beta-estradiol-4-S-glutathione [mitochondria] | several | - | - | -
HMR_2108No11: (No11) | 2.02758e-07 prot_Q9Y2Q3 [extracellular] + pmet_HMR_2108 [endoplasmic reticulum] => 2-hydroxy-17beta-estradiol-4-S-glutathione [endoplasmic reticulum] | several | - | - | -
HMR_2109No11: (No11) | 2.02758e-07 prot_Q9Y2Q3 [extracellular] + pmet_HMR_2109 [peroxisome] => 2-hydroxy-17beta-estradiol-4-S-glutathione [peroxisome] | several | - | - | -
HMR_2110No11: (No11) | 2.02758e-07 prot_Q9Y2Q3 [extracellular] + pmet_HMR_2110 [cytosol] => 2-hydroxy-17beta-estradiol-1-S-glutathione [cytosol] | several | - | - | -
HMR_2111No11: (No11) | 2.02758e-07 prot_Q9Y2Q3 [extracellular] + pmet_HMR_2111 [mitochondria] => 2-hydroxy-17beta-estradiol-1-S-glutathione [mitochondria] | several | - | - | -
HMR_2112No11: (No11) | 2.02758e-07 prot_Q9Y2Q3 [extracellular] + pmet_HMR_2112 [endoplasmic reticulum] => 2-hydroxy-17beta-estradiol-1-S-glutathione [endoplasmic reticulum] | several | - | - | -
HMR_2113No11: (No11) | 2.02758e-07 prot_Q9Y2Q3 [extracellular] + pmet_HMR_2113 [peroxisome] => 2-hydroxy-17beta-estradiol-1-S-glutathione [peroxisome] | several | - | - | -
HMR_1367No12: (No12) | 2.02758e-07 prot_Q9Y2Q3 [extracellular] + pmet_HMR_1367 [cytosol] => S-(PGJ2)-glutathione [cytosol] | several | - | - | -
HMR_1370No11: (No11) | 2.02758e-07 prot_Q9Y2Q3 [extracellular] + pmet_HMR_1370 [cytosol] => S-(PGA2)-glutathione [cytosol] | several | - | - | -
HMR_1379No11: (No11) | 2.02758e-07 prot_Q9Y2Q3 [extracellular] + pmet_HMR_1379 [cytosol] => S-(9-deoxy-delta9,12-PGD2)-glutathione [cytosol] | several | - | - | -
HMR_1384No11: (No11) | 2.02758e-07 prot_Q9Y2Q3 [extracellular] + pmet_HMR_1384 [cytosol] => S-(9-deoxy-delta12-PGD2)-glutathione [cytosol] | several | - | - | -
HMR_1398No11: (No11) | 2.02758e-07 prot_Q9Y2Q3 [extracellular] + pmet_HMR_1398 [cytosol] => S-(PGA1)-glutathione [cytosol] | several | - | - | -
HMR_6995No10: (No10) | 2.89352e-08 prot_Q9Y2Q3 [extracellular] + pmet_HMR_6995 [cytosol] => benzo[a]pyrene-4,5-oxide [cytosol] + GSH [cytosol] | several | - | - | -
HMR_6998No10: (No10) | 2.02758e-07 prot_Q9Y2Q3 [extracellular] + pmet_HMR_6998 [cytosol] => 7,8-dihydro-7-hydroxy-8-S-glutathionyl-benzo[a]pyrene [cytosol] + H2O [cytosol] | several | - | - | -
HMR_7003No10: (No10) | 2.02758e-07 prot_Q9Y2Q3 [extracellular] + pmet_HMR_7003 [cytosol] => (1R)-hydroxy-(2R)-glutathionyl-1,2-dihydronaphthalene [cytosol] | several | - | - | -
HMR_7013No10: (No10) | 2.02758e-07 prot_Q9Y2Q3 [extracellular] + pmet_HMR_7013 [cytosol] => (1S)-hydroxy-(2S)-glutathionyl-1,2-dihydronaphthalene [cytosol] | several | - | - | -
HMR_7022No10: (No10) | 2.02758e-07 prot_Q9Y2Q3 [extracellular] + pmet_HMR_7022 [cytosol] => aflatoxin B1-exo-8,9-epoxide-GSH [cytosol] | several | - | - | -
HMR_7029No10: (No10) | 2.02758e-07 prot_Q9Y2Q3 [extracellular] + pmet_HMR_7029 [cytosol] => hydrochloride [cytosol] + S-(1,2-dichlorovinyl)glutathione [cytosol] | several | - | - | -
HMR_7041No10: (No10) | 2.02758e-07 prot_Q9Y2Q3 [extracellular] + pmet_HMR_7041 [cytosol] => 3,4-dihydro-3-hydroxy-4-S-glutathionyl bromobenzene [cytosol] | several | - | - | -
HMR_7050No10: (No10) | 2.02758e-07 prot_Q9Y2Q3 [extracellular] + pmet_HMR_7050 [cytosol] => 2,3-dihydro-2-S-glutathionyl-3-hydroxy bromobenzene [cytosol] | several | - | - | -
HMR_7079No10: (No10) | 2.02758e-07 prot_Q9Y2Q3 [extracellular] + pmet_HMR_7079 [cytosol] => 1-nitro-5-hydroxy-6-glutathionyl-5,6-dihydronaphthalene [cytosol] | several | - | - | -
HMR_7080No10: (No10) | 2.02758e-07 prot_Q9Y2Q3 [extracellular] + pmet_HMR_7080 [cytosol] => 1-nitro-5-glutathionyl-6-hydroxy-5,6-dihydronaphthalene [cytosol] | several | - | - | -
HMR_7083No10: (No10) | 2.02758e-07 prot_Q9Y2Q3 [extracellular] + pmet_HMR_7083 [cytosol] => 1-nitro-7-hydroxy-8-glutathionyl-7,8-dihydronaphthalene [cytosol] | several | - | - | -
HMR_7084No10: (No10) | 2.02758e-07 prot_Q9Y2Q3 [extracellular] + pmet_HMR_7084 [cytosol] => 1-nitro-7-glutathionyl-8-hydroxy-7,8-dihydronaphthalene [cytosol] | several | - | - | -
HMR_7089No10: (No10) | 2.02758e-07 prot_Q9Y2Q3 [extracellular] + pmet_HMR_7089 [cytosol] => S-(2,2-dichloro-1-hydroxy)ethyl glutathione [cytosol] | several | - | - | -
HMR_7100No10: (No10) | 2.02758e-07 prot_Q9Y2Q3 [extracellular] + pmet_HMR_7100 [cytosol] => hydrobromic acid [cytosol] + S-(formylmethyl)glutathione [cytosol] | several | - | - | -
draw_prot_Q9Y2S0 | 15.237 prot_pool [peroxisome] => prot_Q9Y2S0 [extracellular] | several | - | POLR1D | -
HMR_7161No37: (No37) | pmet_HMR_7161 [cytosol] + 9.27644e-07 prot_Q9Y2S0 [extracellular] => PPi [cytosol] + RNA [cytosol] | several | - | - | -
draw_prot_Q9Y2S7 | 42.0329 prot_pool [peroxisome] => prot_Q9Y2S7 [extracellular] | several | - | POLDIP2 | -
HMR_7160No21: (No21) | pmet_HMR_7160 [cytosol] + 0.00677507 prot_Q9Y2S7 [extracellular] => DNA [cytosol] + PPi [cytosol] | several | - | - | -
draw_prot_Q9Y2T4 | 51.5145 prot_pool [peroxisome] => prot_Q9Y2T4 [extracellular] | several | - | PPP2R2C | -
HMR_9578No4: (No4) | pmet_HMR_9578 [cytosol] + 2.86074e-07 prot_Q9Y2T4 [extracellular] => [protein] [cytosol] + Pi [cytosol] | several | - | - | -
draw_prot_Q9Y2U5 | 69.7404 prot_pool [peroxisome] => prot_Q9Y2U5 [extracellular] | several | - | MAP3K2 [unknown_833] | -
HMR_9577No224: (No224) | pmet_HMR_9577 [cytosol] + 0.00106838 prot_Q9Y2U5 [extracellular] => ADP [cytosol] + phosphoprotein [cytosol] | several | - | - | -
draw_prot_Q9Y2Y1 | 12.3359 prot_pool [peroxisome] => prot_Q9Y2Y1 [extracellular] | several | - | POLR3K | -
HMR_7161No27: (No27) | pmet_HMR_7161 [cytosol] + 9.27644e-07 prot_Q9Y2Y1 [extracellular] => PPi [cytosol] + RNA [cytosol] | several | - | - | -
draw_prot_Q9Y2Z4 | 53.1985 prot_pool [peroxisome] => prot_Q9Y2Z4 [extracellular] | several | - | YARS2 | -
HMR_5130No2: (No2) | pmet_HMR_5130 [cytosol] + 3.6075e-05 prot_Q9Y2Z4 [extracellular] => AMP [cytosol] + L-tyrosyl-tRNA(tyr) [cytosol] + PPi [cytosol] | several | - | - | -
draw_prot_Q9Y2Z9 | 50.8696 prot_pool [peroxisome] => prot_Q9Y2Z9 [extracellular] | several | - | COQ6 | -
HMR_6907No1: (No1) | 2-methoxy-6-(all-trans-decaprenyl)phenol [mitochondria] + 3 H+ [mitochondria] + NADPH [mitochondria] + O2 [mitochondria] + 1.17702e-05 prot_Q9Y2Z9 [extracellular] => 2-methoxy-6-all trans-decaprenyl-2-methoxy-1,4-benzoquinol [mitochondria] + H2O [mitochondria] + NADP+ [mitochondria] | several | - | - | -
HMR_1927No1: (No1) | cholesterol [mitochondria] + H+ [mitochondria] + NADPH [mitochondria] + O2 [mitochondria] + 1.17702e-05 prot_Q9Y2Z9 [extracellular] => 22beta-hydroxycholesterol [mitochondria] + H2O [mitochondria] + NADP+ [mitochondria] | several | - | - | -
HMR_2129No1: (No1) | calcidiol [cytosol] + H+ [cytosol] + NADPH [cytosol] + O2 [cytosol] + 1.17702e-05 prot_Q9Y2Z9 [extracellular] => 23s,25-dihydroxyvitamin D3 [cytosol] + H2O [cytosol] + NADP+ [cytosol] | several | - | - | -
HMR_2131No1: (No1) | 23s,25-dihydroxyvitamin D3 [cytosol] + H+ [cytosol] + NADH [cytosol] + O2 [cytosol] + 0.000992063 prot_Q9Y2Z9 [extracellular] => 23S,25,26-trihydroxyvitamin D3 [cytosol] + H2O [cytosol] + NAD+ [cytosol] | several | - | - | -
HMR_2133No1: (No1) | 23S,25,26-trihydroxyvitamin D3 [cytosol] + O2 [cytosol] + 1.71468e-05 prot_Q9Y2Z9 [extracellular] => 25-hydroxyvitamin D3-26,23-lactol [cytosol] + H2O2 [cytosol] | several | - | - | -
HMR_2135No1: (No1) | 25-hydroxyvitamin D3-26,23-lactol [cytosol] + O2 [cytosol] + 1.71468e-05 prot_Q9Y2Z9 [extracellular] => 25-hydroxyvitamin D3-26,23-lactone [cytosol] + H2O2 [cytosol] | several | - | - | -
draw_prot_Q9Y303 | 43.7476 prot_pool [peroxisome] => prot_Q9Y303 [extracellular] | several | - | AMDHD2 | -
draw_prot_Q9Y305 | 49.9013 prot_pool [peroxisome] => prot_Q9Y305 [extracellular] | several | - | ACOT9 | -
HMR_0154No3: (No3) | pmet_HMR_0154 [cytosol] + 1.59642e-07 prot_Q9Y305 [extracellular] => CoA [cytosol] + propanoate [cytosol] | several | - | - | -
draw_prot_Q9Y315 | 35.2304 prot_pool [peroxisome] => prot_Q9Y315 [extracellular] | several | - | DERA | -
draw_prot_Q9Y365 | 33.0485 prot_pool [peroxisome] => prot_Q9Y365 [extracellular] | several | - | STARD10 [unknown_834] | -
HMR_1924No7: (No7) | pmet_HMR_1924 [cytosol] + 9.67867e-06 prot_Q9Y365 [extracellular] => cholesterol-STAR [cytosol] | several | - | - | -
draw_prot_Q9Y371 | 40.7959 prot_pool [peroxisome] => prot_Q9Y371 [extracellular] | several | - | SH3GLB1 [unknown_835] | -
HMR_1088No5: (No5) | pmet_HMR_1088 [cytosol] + 6.49013e-05 prot_Q9Y371 [extracellular] => acetyl-CoA [cytosol] + leukotriene E4 [cytosol] | several | - | - | -
HMR_1091No5: (No5) | 6.49013e-05 prot_Q9Y371 [extracellular] + pmet_HMR_1091 [nucleus] => acetyl-CoA [nucleus] + leukotriene E4 [nucleus] | several | - | - | -
HMR_1088_REVNo5: (reversible) (No5) | 7.21501e-06 prot_Q9Y371 [extracellular] + pmet_HMR_1088_REV [cytosol] => CoA [cytosol] + N-acetyl-LTE4 [cytosol] | several | - | - | -
HMR_1091_REVNo5: (reversible) (No5) | 7.21501e-06 prot_Q9Y371 [extracellular] + pmet_HMR_1091_REV [nucleus] => CoA [nucleus] + N-acetyl-LTE4 [nucleus] | several | - | - | -
draw_prot_Q9Y397 | 40.9152 prot_pool [peroxisome] => prot_Q9Y397 [extracellular] | several | - | ZDHHC9 | -
HMR_1088No43: (No43) | pmet_HMR_1088 [cytosol] + 9.4162e-06 prot_Q9Y397 [extracellular] => acetyl-CoA [cytosol] + leukotriene E4 [cytosol] | several | - | - | -
HMR_1091No43: (No43) | 9.4162e-06 prot_Q9Y397 [extracellular] + pmet_HMR_1091 [nucleus] => acetyl-CoA [nucleus] + leukotriene E4 [nucleus] | several | - | - | -
HMR_1088_REVNo43: (reversible) (No43) | 7.21501e-06 prot_Q9Y397 [extracellular] + pmet_HMR_1088_REV [cytosol] => CoA [cytosol] + N-acetyl-LTE4 [cytosol] | several | - | - | -
HMR_1091_REVNo43: (reversible) (No43) | 7.21501e-06 prot_Q9Y397 [extracellular] + pmet_HMR_1091_REV [nucleus] => CoA [nucleus] + N-acetyl-LTE4 [nucleus] | several | - | - | -
draw_prot_Q9Y3D8 | 20.0612 prot_pool [peroxisome] => prot_Q9Y3D8 [extracellular] | several | - | AK6 | -
HMR_4002No2: (No2) | pmet_HMR_4002 [cytosol] + 7.09522e-07 prot_Q9Y3D8 [extracellular] => AMP [cytosol] + ATP [cytosol] | several | - | - | -
HMR_4004No2: (No2) | 7.09522e-07 prot_Q9Y3D8 [extracellular] + pmet_HMR_4004 [mitochondria] => AMP [mitochondria] + ATP [mitochondria] | several | - | - | -
HMR_4480No3: (No3) | 3.54761e-07 prot_Q9Y3D8 [extracellular] + pmet_HMR_4480 [cytosol] => ATP [cytosol] + dAMP [cytosol] | several | - | - | -
HMR_4002_REVNo2: (reversible) (No2) | 3.15836e-07 prot_Q9Y3D8 [extracellular] + pmet_HMR_4002_REV [cytosol] => 2 ADP [cytosol] | several | - | - | -
HMR_4004_REVNo2: (reversible) (No2) | 3.15836e-07 prot_Q9Y3D8 [extracellular] + pmet_HMR_4004_REV [mitochondria] => 2 ADP [mitochondria] | several | - | - | -
HMR_4480_REVNo3: (reversible) (No3) | 3.15836e-07 prot_Q9Y3D8 [extracellular] + pmet_HMR_4480_REV [cytosol] => ADP [cytosol] + dADP [cytosol] | several | - | - | -
draw_prot_Q9Y3L3 | 75.713 prot_pool [peroxisome] => prot_Q9Y3L3 [extracellular] | several | - | SH3BP1 | -
HMR_4064No1: (No1) | pmet_HMR_4064 [cytosol] + 0.000182749 prot_Q9Y3L3 [extracellular] => Pi [cytosol] + pyridoxal [cytosol] | several | - | - | -
draw_prot_Q9Y3M8 | 124.967 prot_pool [peroxisome] => prot_Q9Y3M8 [extracellular] | several | - | STARD13 [unknown_836] | -
HMR_1924No2: (No2) | pmet_HMR_1924 [cytosol] + 9.67867e-06 prot_Q9Y3M8 [extracellular] => cholesterol-STAR [cytosol] | several | - | - | -
draw_prot_Q9Y3S1 | 242.675 prot_pool [peroxisome] => prot_Q9Y3S1 [extracellular] | several | - | WNK2 | -
HMR_9577No208: (No208) | pmet_HMR_9577 [cytosol] + 1.73611 prot_Q9Y3S1 [extracellular] => ADP [cytosol] + phosphoprotein [cytosol] | several | - | - | -
draw_prot_Q9Y463 | 69.1976 prot_pool [peroxisome] => prot_Q9Y463 [extracellular] | several | - | DYRK1B [unknown_837] | -
HMR_7617No17: (No17) | pmet_HMR_7617 [cytosol] + 5.29101e-05 prot_Q9Y463 [extracellular] => tyrosine-phosphate [cytosol] + ADP [cytosol] | several | - | - | -
HMR_9577No72: (No72) | 5.29101e-05 prot_Q9Y463 [extracellular] + pmet_HMR_9577 [cytosol] => ADP [cytosol] + phosphoprotein [cytosol] | several | - | - | -
draw_prot_Q9Y487 | 98.0812 prot_pool [peroxisome] => prot_Q9Y487 [extracellular] | several | - | ATP6V0A2 | -
HMR_6916No127: (No127) | pmet_HMR_6916 [mitochondria] + 1.16713e-06 prot_Q9Y487 [extracellular] => ATP [mitochondria] + 4 H+ [mitochondria] + H2O [mitochondria] | several | - | - | -
draw_prot_Q9Y4B4 | 162.768 prot_pool [peroxisome] => prot_Q9Y4B4 [extracellular] | several | - | RAD54L2 | -
HMR_6916No105: (No105) | pmet_HMR_6916 [mitochondria] + 8.16993e-06 prot_Q9Y4B4 [extracellular] => ATP [mitochondria] + 4 H+ [mitochondria] + H2O [mitochondria] | several | - | - | -
draw_prot_Q9Y4C5 | 57.8569 prot_pool [peroxisome] => prot_Q9Y4C5 [extracellular] | several | - | CHST2 [unknown_838] | -
HMR_7339No3: (No3) | pmet_HMR_7339 [Golgi apparatus] + 0.000534188 prot_Q9Y4C5 [extracellular] => keratan sulfate I biosynthesis, precursor 5 [Golgi apparatus] + PAP [Golgi apparatus] | several | - | - | -
HMR_7342No3: (No3) | 0.000534188 prot_Q9Y4C5 [extracellular] + pmet_HMR_7342 [Golgi apparatus] => keratan sulfate I biosynthesis, precursor 8 [Golgi apparatus] + PAP [Golgi apparatus] | several | - | - | -
HMR_7345No3: (No3) | 0.000534188 prot_Q9Y4C5 [extracellular] + pmet_HMR_7345 [Golgi apparatus] => keratan sulfate I biosynthesis, precursor 11 [Golgi apparatus] + PAP [Golgi apparatus] | several | - | - | -
HMR_7348No3: (No3) | 0.000534188 prot_Q9Y4C5 [extracellular] + pmet_HMR_7348 [Golgi apparatus] => keratan sulfate I biosynthesis, precursor 14 [Golgi apparatus] + PAP [Golgi apparatus] | several | - | - | -
HMR_7351No3: (No3) | 0.000534188 prot_Q9Y4C5 [extracellular] + pmet_HMR_7351 [Golgi apparatus] => keratan sulfate I biosynthesis, precursor 17 [Golgi apparatus] + PAP [Golgi apparatus] | several | - | - | -
HMR_7354No3: (No3) | 0.000534188 prot_Q9Y4C5 [extracellular] + pmet_HMR_7354 [Golgi apparatus] => keratan sulfate I biosynthesis, precursor 20 [Golgi apparatus] + PAP [Golgi apparatus] | several | - | - | -
HMR_7357No3: (No3) | 0.000534188 prot_Q9Y4C5 [extracellular] + pmet_HMR_7357 [Golgi apparatus] => keratan sulfate I biosynthesis, precursor 23 [Golgi apparatus] + PAP [Golgi apparatus] | several | - | - | -
HMR_7360No3: (No3) | 0.000534188 prot_Q9Y4C5 [extracellular] + pmet_HMR_7360 [Golgi apparatus] => keratan sulfate I biosynthesis, precursor 26 [Golgi apparatus] + PAP [Golgi apparatus] | several | - | - | -
HMR_7363No3: (No3) | 0.000534188 prot_Q9Y4C5 [extracellular] + pmet_HMR_7363 [Golgi apparatus] => keratan sulfate I biosynthesis, precursor 29 [Golgi apparatus] + PAP [Golgi apparatus] | several | - | - | -
HMR_7366No3: (No3) | 0.000534188 prot_Q9Y4C5 [extracellular] + pmet_HMR_7366 [Golgi apparatus] => keratan sulfate I biosynthesis, precursor 32 [Golgi apparatus] + PAP [Golgi apparatus] | several | - | - | -
HMR_7369No3: (No3) | 0.000534188 prot_Q9Y4C5 [extracellular] + pmet_HMR_7369 [Golgi apparatus] => keratan sulfate I biosynthesis, precursor 35 [Golgi apparatus] + PAP [Golgi apparatus] | several | - | - | -
HMR_7447No3: (No3) | 0.000534188 prot_Q9Y4C5 [extracellular] + pmet_HMR_7447 [Golgi apparatus] => keratan sulfate II biosynthesis, precursor 6 [Golgi apparatus] + PAP [Golgi apparatus] | several | - | - | -
HMR_7450No3: (No3) | 0.000534188 prot_Q9Y4C5 [extracellular] + pmet_HMR_7450 [Golgi apparatus] => keratan sulfate II biosynthesis, precursor 9 [Golgi apparatus] + PAP [Golgi apparatus] | several | - | - | -
HMR_7476No3: (No3) | 0.000534188 prot_Q9Y4C5 [extracellular] + pmet_HMR_7476 [Golgi apparatus] => keratan sulfate II (core 4-linked), biosynthesis, precursor 6 [Golgi apparatus] + PAP [Golgi apparatus] | several | - | - | -
HMR_7479No3: (No3) | 0.000534188 prot_Q9Y4C5 [extracellular] + pmet_HMR_7479 [Golgi apparatus] => keratan sulfate II (core 4-linked), biosynthesis, precursor 9 [Golgi apparatus] + PAP [Golgi apparatus] | several | - | - | -
draw_prot_Q9Y4D2 | 114.951 prot_pool [peroxisome] => prot_Q9Y4D2 [extracellular] | several | - | DAGLA [unknown_839] | -
HMR_0665No3: (No3) | 4.2735e-08 prot_Q9Y4D2 [extracellular] + pmet_HMR_0665 [cytosol] => 1,2-diacylglycerol-LD-TAG pool [cytosol] + fatty acid-LD-TG3 pool [cytosol] | several | - | - | -
HMR_0667No3: (No3) | 4.2735e-08 prot_Q9Y4D2 [extracellular] + pmet_HMR_0667 [cytosol] => 1-acylglycerol-LD-TG1 pool [cytosol] + fatty acid-LD-TG2 pool [cytosol] | several | - | - | -
HMR_0668No3: (No3) | 4.2735e-08 prot_Q9Y4D2 [extracellular] + pmet_HMR_0668 [cytosol] => 1-acylglycerol-LD-PI pool [cytosol] + fatty acid-LD-PI pool [cytosol] | several | - | - | -
HMR_0669No3: (No3) | 4.2735e-08 prot_Q9Y4D2 [extracellular] + pmet_HMR_0669 [cytosol] => 1-acylglycerol-LD-PC pool [cytosol] + fatty acid-LD-PC pool [cytosol] | several | - | - | -
HMR_0670No3: (No3) | 4.2735e-08 prot_Q9Y4D2 [extracellular] + pmet_HMR_0670 [cytosol] => 1-acylglycerol-LD-PE pool [cytosol] + fatty acid-LD-PE pool [cytosol] | several | - | - | -
HMR_0671No3: (No3) | 4.2735e-08 prot_Q9Y4D2 [extracellular] + pmet_HMR_0671 [cytosol] => 1-acylglycerol-LD-PS pool [cytosol] + fatty acid-LD-PS pool [cytosol] | several | - | - | -
HMR_0672No3: (No3) | 4.2735e-08 prot_Q9Y4D2 [extracellular] + pmet_HMR_0672 [cytosol] => 1-acylglycerol-LD-SM pool [cytosol] + fatty acid-LD-SM pool [cytosol] | several | - | - | -
HMR_6636No3: (No3) | 4.2735e-08 prot_Q9Y4D2 [extracellular] + pmet_HMR_6636 [cytosol] => fatty acid-retinol pool [cytosol] + retinol [cytosol] | several | - | - | -
HMR_0664No1: (No1) | 4.2735e-08 prot_Q9Y4D2 [extracellular] + pmet_HMR_0664 [cytosol] => TAG-LD pool [endoplasmic reticulum] | several | - | - | -
HMR_0664_REVNo1: (reversible) (No1) | 4.2735e-08 prot_Q9Y4D2 [extracellular] + pmet_HMR_0664_REV [endoplasmic reticulum] => TAG-LD pool [cytosol] | several | - | - | -
draw_prot_Q9Y4K4 | 95.039 prot_pool [peroxisome] => prot_Q9Y4K4 [extracellular] | several | - | MAP4K5 [unknown_840] | -
HMR_9577No8: (No8) | pmet_HMR_9577 [cytosol] + 1.73611 prot_Q9Y4K4 [extracellular] => ADP [cytosol] + phosphoprotein [cytosol] | several | - | - | -
draw_prot_Q9Y530 | 17.0245 prot_pool [peroxisome] => prot_Q9Y530 [extracellular] | several | - | OARD1 [unknown_841] | -
HMR_5336No6: (No6) | pmet_HMR_5336 [cytosol] + 1.66135e-07 prot_Q9Y530 [extracellular] => glutamate [cytosol] + glycine [cytosol] + S-[2-carboxy-1-(1H-imidazol-4-yl)ethyl]-L-cysteine [cytosol] | several | - | - | -
HMR_5339No6: (No6) | 1.66135e-07 prot_Q9Y530 [extracellular] + pmet_HMR_5339 [cytosol] => acetate [cytosol] + S-[2-carboxy-1-(1H-imidazol-4-yl)ethyl]-L-cysteine [cytosol] | several | - | - | -
HMR_5340No6: (No6) | 1.66135e-07 prot_Q9Y530 [extracellular] + pmet_HMR_5340 [cytosol] => NH4+ [cytosol] + S-[2-carboxy-1-(1H-imidazol-4-yl)ethyl]-3-thiolactate [cytosol] | several | - | - | -
HMR_5336_REVNo6: (reversible) (No6) | 1.66135e-07 prot_Q9Y530 [extracellular] + pmet_HMR_5336_REV [cytosol] => 2 H+ [cytosol] + H2O [cytosol] + S-[2-carboxy-1-(1H-imidazol-4-yl)ethyl]glutathione [cytosol] | several | - | - | -
HMR_5339_REVNo6: (reversible) (No6) | 5.86029e-06 prot_Q9Y530 [extracellular] + pmet_HMR_5339_REV [cytosol] => H2O [cytosol] + N-acetyl-S-[2-carboxy-1-(1H-imidazol-4-yl)ethyl]-L-cysteine [cytosol] | several | - | - | -
draw_prot_Q9Y535 | 22.9176 prot_pool [peroxisome] => prot_Q9Y535 [extracellular] | several | - | POLR3H [unknown_842] | -
HMR_4385No1: (No1) | pmet_HMR_4385 [cytosol] + 6.31313e-05 prot_Q9Y535 [extracellular] => mannose-1-phosphate [cytosol] | several | - | - | -
draw_prot_Q9Y5B0 | 104.399 prot_pool [peroxisome] => prot_Q9Y5B0 [extracellular] | several | - | CTDP1 | -
HMR_9578No3: (No3) | pmet_HMR_9578 [cytosol] + 1.63399e-06 prot_Q9Y5B0 [extracellular] => [protein] [cytosol] + Pi [cytosol] | several | - | - | -
draw_prot_Q9Y5B8 | 42.4913 prot_pool [peroxisome] => prot_Q9Y5B8 [extracellular] | several | - | NME7 | -
HMR_4016No3: (No3) | pmet_HMR_4016 [cytosol] + 5.62303e-06 prot_Q9Y5B8 [extracellular] => ATP [cytosol] + GDP [cytosol] | several | - | - | -
HMR_4018No3: (No3) | 5.62303e-06 prot_Q9Y5B8 [extracellular] + pmet_HMR_4018 [mitochondria] => ATP [mitochondria] + GDP [mitochondria] | several | - | - | -
HMR_4044No3: (No3) | 1.98413e-07 prot_Q9Y5B8 [extracellular] + pmet_HMR_4044 [cytosol] => ATP [cytosol] + dADP [cytosol] | several | - | - | -
HMR_4291No3: (No3) | 1.98413e-07 prot_Q9Y5B8 [extracellular] + pmet_HMR_4291 [cytosol] => ATP [cytosol] + IDP [cytosol] | several | - | - | -
HMR_4420No3: (No3) | 1.98413e-07 prot_Q9Y5B8 [extracellular] + pmet_HMR_4420 [mitochondria] => ATP [mitochondria] + dADP [mitochondria] | several | - | - | -
HMR_4570No3: (No3) | 1.98413e-07 prot_Q9Y5B8 [extracellular] + pmet_HMR_4570 [cytosol] => ATP [cytosol] + dGDP [cytosol] | several | - | - | -
HMR_4572No3: (No3) | 1.98413e-07 prot_Q9Y5B8 [extracellular] + pmet_HMR_4572 [mitochondria] => ATP [mitochondria] + dGDP [mitochondria] | several | - | - | -
HMR_4006No3: (No3) | 1.98413e-07 prot_Q9Y5B8 [extracellular] + pmet_HMR_4006 [cytosol] => ATP [cytosol] + UDP [cytosol] | several | - | - | -
HMR_4028No3: (No3) | 1.213e-06 prot_Q9Y5B8 [extracellular] + pmet_HMR_4028 [cytosol] => ATP [cytosol] + CDP [cytosol] | several | - | - | -
HMR_4030No3: (No3) | 1.213e-06 prot_Q9Y5B8 [extracellular] + pmet_HMR_4030 [mitochondria] => ATP [mitochondria] + CDP [mitochondria] | several | - | - | -
HMR_4670No3: (No3) | 1.98413e-07 prot_Q9Y5B8 [extracellular] + pmet_HMR_4670 [cytosol] => ATP [cytosol] + dCDP [cytosol] | several | - | - | -
HMR_4673No3: (No3) | 1.98413e-07 prot_Q9Y5B8 [extracellular] + pmet_HMR_4673 [cytosol] => ATP [cytosol] + dUDP [cytosol] | several | - | - | -
HMR_4675No3: (No3) | 1.05219e-06 prot_Q9Y5B8 [extracellular] + pmet_HMR_4675 [mitochondria] => ADP [mitochondria] + dUTP [mitochondria] | several | - | - | -
HMR_6614No3: (No3) | 1.98413e-07 prot_Q9Y5B8 [extracellular] + pmet_HMR_6614 [cytosol] => dATP [cytosol] + dTDP [cytosol] | several | - | - | -
HMR_6615No3: (No3) | 1.98413e-07 prot_Q9Y5B8 [extracellular] + pmet_HMR_6615 [mitochondria] => dATP [mitochondria] + dTDP [mitochondria] | several | - | - | -
HMR_6616No3: (No3) | 1.98413e-07 prot_Q9Y5B8 [extracellular] + pmet_HMR_6616 [nucleus] => dATP [nucleus] + dTDP [nucleus] | several | - | - | -
HMR_4635No3: (No3) | 1.98413e-07 prot_Q9Y5B8 [extracellular] + pmet_HMR_4635 [cytosol] => ATP [cytosol] + dTDP [cytosol] | several | - | - | -
HMR_7878No3: (No3) | 1.98413e-07 prot_Q9Y5B8 [extracellular] + pmet_HMR_7878 [cytosol] => ATP [cytosol] + dIDP [cytosol] | several | - | - | -
HMR_4016_REVNo3: (reversible) (No3) | 1.05219e-06 prot_Q9Y5B8 [extracellular] + pmet_HMR_4016_REV [cytosol] => ADP [cytosol] + GTP [cytosol] | several | - | - | -
HMR_4018_REVNo3: (reversible) (No3) | 1.05219e-06 prot_Q9Y5B8 [extracellular] + pmet_HMR_4018_REV [mitochondria] => ADP [mitochondria] + GTP [mitochondria] | several | - | - | -
HMR_4044_REVNo3: (reversible) (No3) | 1.05219e-06 prot_Q9Y5B8 [extracellular] + pmet_HMR_4044_REV [cytosol] => ADP [cytosol] + dATP [cytosol] | several | - | - | -
HMR_4291_REVNo3: (reversible) (No3) | 1.05219e-06 prot_Q9Y5B8 [extracellular] + pmet_HMR_4291_REV [cytosol] => ADP [cytosol] + ITP [cytosol] | several | - | - | -
HMR_4570_REVNo3: (reversible) (No3) | 1.05219e-06 prot_Q9Y5B8 [extracellular] + pmet_HMR_4570_REV [cytosol] => ADP [cytosol] + dGTP [cytosol] | several | - | - | -
HMR_4006_REVNo3: (reversible) (No3) | 1.05219e-06 prot_Q9Y5B8 [extracellular] + pmet_HMR_4006_REV [cytosol] => ADP [cytosol] + UTP [cytosol] | several | - | - | -
HMR_4028_REVNo3: (reversible) (No3) | 1.05219e-06 prot_Q9Y5B8 [extracellular] + pmet_HMR_4028_REV [cytosol] => ADP [cytosol] + CTP [cytosol] | several | - | - | -
HMR_4030_REVNo3: (reversible) (No3) | 1.05219e-06 prot_Q9Y5B8 [extracellular] + pmet_HMR_4030_REV [mitochondria] => ADP [mitochondria] + CTP [mitochondria] | several | - | - | -
HMR_4670_REVNo3: (reversible) (No3) | 1.05219e-06 prot_Q9Y5B8 [extracellular] + pmet_HMR_4670_REV [cytosol] => ADP [cytosol] + dCTP [cytosol] | several | - | - | -
HMR_4673_REVNo3: (reversible) (No3) | 1.05219e-06 prot_Q9Y5B8 [extracellular] + pmet_HMR_4673_REV [cytosol] => ADP [cytosol] + dUTP [cytosol] | several | - | - | -
HMR_6614_REVNo3: (reversible) (No3) | 2.08855e-05 prot_Q9Y5B8 [extracellular] + pmet_HMR_6614_REV [cytosol] => dADP [cytosol] + dTTP [cytosol] | several | - | - | -
HMR_6615_REVNo3: (reversible) (No3) | 2.08855e-05 prot_Q9Y5B8 [extracellular] + pmet_HMR_6615_REV [mitochondria] => dADP [mitochondria] + dTTP [mitochondria] | several | - | - | -
HMR_6616_REVNo3: (reversible) (No3) | 2.08855e-05 prot_Q9Y5B8 [extracellular] + pmet_HMR_6616_REV [nucleus] => dADP [nucleus] + dTTP [nucleus] | several | - | - | -
HMR_4635_REVNo3: (reversible) (No3) | 2.08855e-05 prot_Q9Y5B8 [extracellular] + pmet_HMR_4635_REV [cytosol] => ADP [cytosol] + dTTP [cytosol] | several | - | - | -
HMR_7878_REVNo3: (reversible) (No3) | 1.05219e-06 prot_Q9Y5B8 [extracellular] + pmet_HMR_7878_REV [cytosol] => ADP [cytosol] + dITP [cytosol] | several | - | - | -
draw_prot_Q9Y5K3 | 41.9398 prot_pool [peroxisome] => prot_Q9Y5K3 [extracellular] | several | - | PCYT1B | -
HMR_0638No1: (No1) | pmet_HMR_0638 [cytosol] + 8.34168e-06 prot_Q9Y5K3 [extracellular] => CDP-choline [cytosol] + H+ [cytosol] + PPi [cytosol] | several | - | - | -
draw_prot_Q9Y5K8 | 28.2625 prot_pool [peroxisome] => prot_Q9Y5K8 [extracellular] | several | - | ATP6V1D [unknown_843] | -
draw_prot_Q9Y5L3 | 53.6651 prot_pool [peroxisome] => prot_Q9Y5L3 [extracellular] | several | - | ENTPD2 | -
HMR_3998No1: (No1) | pmet_HMR_3998 [cytosol] + 0.00289352 prot_Q9Y5L3 [extracellular] => AMP [cytosol] + Pi [cytosol] | several | - | - | -
HMR_4059No1: (No1) | 3.43359e-06 prot_Q9Y5L3 [extracellular] + pmet_HMR_4059 [endoplasmic reticulum] => Pi [endoplasmic reticulum] + UMP [endoplasmic reticulum] | several | - | - | -
draw_prot_Q9Y5P4 | 70.8341 prot_pool [peroxisome] => prot_Q9Y5P4 [extracellular] | several | - | COL4A3BP | -
HMR_9577No94: (No94) | pmet_HMR_9577 [cytosol] + 2.13675e-06 prot_Q9Y5P4 [extracellular] => ADP [cytosol] + phosphoprotein [cytosol] | several | - | - | -
HMR_0730No2: (No2) | 0.000326797 prot_Q9Y5P4 [extracellular] + pmet_HMR_0730 [cytosol] => ceramide pool [endoplasmic reticulum] | several | - | - | -
HMR_0730_REVNo2: (reversible) (No2) | 0.000326797 prot_Q9Y5P4 [extracellular] + pmet_HMR_0730_REV [endoplasmic reticulum] => ceramide pool [cytosol] | several | - | - | -
draw_prot_Q9Y5P6 | 39.8341 prot_pool [peroxisome] => prot_Q9Y5P6 [extracellular] | several | - | GMPPB | -
HMR_4386No3: (No3) | pmet_HMR_4386 [cytosol] + 1.41796e-06 prot_Q9Y5P6 [extracellular] => GDP-mannose [cytosol] + Pi [cytosol] | several | - | - | -
HMR_4387No2: (No2) | 1.41796e-06 prot_Q9Y5P6 [extracellular] + pmet_HMR_4387 [cytosol] => GDP-mannose [cytosol] + PPi [cytosol] | several | - | - | -
draw_prot_Q9Y5P8 | 65.0602 prot_pool [peroxisome] => prot_Q9Y5P8 [extracellular] | several | - | PPP2R3B | -
HMR_9578No48: (No48) | pmet_HMR_9578 [cytosol] + 2.86074e-07 prot_Q9Y5P8 [extracellular] => [protein] [cytosol] + Pi [cytosol] | several | - | - | -
draw_prot_Q9Y5Q0 | 51.1446 prot_pool [peroxisome] => prot_Q9Y5Q0 [extracellular] | several | - | FADS3 [unknown_844] | -
HMR_2359No3: (No3) | pmet_HMR_2359 [cytosol] + 0.000793651 prot_Q9Y5Q0 [extracellular] => (6Z,9Z)-octadecadienoyl-CoA [cytosol] + 2 H2O [cytosol] + NADP+ [cytosol] | several | - | - | -
HMR_2365No3: (No3) | 0.000793651 prot_Q9Y5Q0 [extracellular] + pmet_HMR_2365 [cytosol] => (5Z,8Z,11Z)-eicosatrienoyl-CoA [cytosol] + 2 H2O [cytosol] + NADP+ [cytosol] | several | - | - | -
HMR_2472No3: (No3) | 0.000793651 prot_Q9Y5Q0 [extracellular] + pmet_HMR_2472 [cytosol] => (6Z,9Z,12Z,15Z)-octadecatetraenoyl-CoA [cytosol] + 2 H2O [cytosol] + NADP+ [cytosol] | several | - | - | -
HMR_2484No3: (No3) | 0.000793651 prot_Q9Y5Q0 [extracellular] + pmet_HMR_2484 [cytosol] => (5Z,8Z,11Z,14Z,17Z)-eicosapentaenoyl-CoA [cytosol] + 2 H2O [cytosol] + NADP+ [cytosol] | several | - | - | -
HMR_2505No3: (No3) | 0.000793651 prot_Q9Y5Q0 [extracellular] + pmet_HMR_2505 [cytosol] => (6Z,9Z,12Z,15Z,18Z,21Z)-tetracosahexaenoyl-CoA [cytosol] + 2 H2O [cytosol] + NAD+ [cytosol] | several | - | - | -
HMR_2368No3: (No3) | 0.000793651 prot_Q9Y5Q0 [extracellular] + pmet_HMR_2368 [cytosol] => gamma-linolenoyl-CoA [cytosol] + 2 H2O [cytosol] + NADP+ [cytosol] | several | - | - | -
HMR_2380No3: (No3) | 0.000793651 prot_Q9Y5Q0 [extracellular] + pmet_HMR_2380 [cytosol] => arachidonyl-CoA [cytosol] + 2 H2O [cytosol] + NADP+ [cytosol] | several | - | - | -
draw_prot_Q9Y5S2 | 194.314 prot_pool [peroxisome] => prot_Q9Y5S2 [extracellular] | several | - | CDC42BPB [unknown_845] | -
HMR_9577No261: (No261) | pmet_HMR_9577 [cytosol] + 1.73611 prot_Q9Y5S2 [extracellular] => ADP [cytosol] + phosphoprotein [cytosol] | several | - | - | -
draw_prot_Q9Y5Z9 | 36.831 prot_pool [peroxisome] => prot_Q9Y5Z9 [extracellular] | several | - | UBIAD1 | -
HMR_5337No4: (No4) | pmet_HMR_5337 [cytosol] + 2.02758e-07 prot_Q9Y5Z9 [extracellular] => S-[2-carboxy-1-(1H-imidazol-4-yl)ethyl]glutathione [cytosol] | several | - | - | -
HMR_5337_REVNo4: (reversible) (No4) | 2.89352e-08 prot_Q9Y5Z9 [extracellular] + pmet_HMR_5337_REV [cytosol] => GSH [cytosol] + urocanate [cytosol] | several | - | - | -
draw_prot_Q9Y600 | 55.0228 prot_pool [peroxisome] => prot_Q9Y600 [extracellular] | several | - | CSAD [unknown_846] | -
draw_prot_Q9Y617 | 40.4223 prot_pool [peroxisome] => prot_Q9Y617 [extracellular] | several | - | PSAT1 [unknown_847] | -
draw_prot_Q9Y672 | 58.1801 prot_pool [peroxisome] => prot_Q9Y672 [extracellular] | several | - | ALG6 | -
draw_prot_Q9Y673 | 36.9458 prot_pool [peroxisome] => prot_Q9Y673 [extracellular] | several | - | ALG5 | -
draw_prot_Q9Y6A2 | 56.8205 prot_pool [peroxisome] => prot_Q9Y6A2 [extracellular] | several | - | CYP46A1 | -
draw_prot_Q9Y6A9 | 11.8047 prot_pool [peroxisome] => prot_Q9Y6A9 [extracellular] | several | - | SPCS1 [unknown_848] | -
HMR_6978No1: (No1) | pmet_HMR_6978 [cytosol] + 7.01459e-10 prot_Q9Y6A9 [extracellular] => 2 H+ [cytosol] + N6,N6,N6-trimethyl-L-lysine [cytosol] | several | - | - | -
HMR_8029No1: (No1) | 7.01459e-10 prot_Q9Y6A9 [extracellular] + pmet_HMR_8029 [endoplasmic reticulum] => H+ [endoplasmic reticulum] + N6,N6,N6-trimethyl-L-lysine [endoplasmic reticulum] + peptide sans lysine [endoplasmic reticulum] | several | - | - | -
draw_prot_Q9Y6E0 | 49.3075 prot_pool [peroxisome] => prot_Q9Y6E0 [extracellular] | several | - | STK24 | -
HMR_9577No64: (No64) | pmet_HMR_9577 [cytosol] + 1.73611 prot_Q9Y6E0 [extracellular] => ADP [cytosol] + phosphoprotein [cytosol] | several | - | - | -
draw_prot_Q9Y6J8 | 35.8179 prot_pool [peroxisome] => prot_Q9Y6J8 [extracellular] | several | - | STYXL1 [unknown_849] | -
HMR_7618No27: (No27) | pmet_HMR_7618 [cytosol] + 2.86074e-07 prot_Q9Y6J8 [extracellular] => L-tyrosine [cytosol] + Pi [cytosol] | several | - | - | -
HMR_9578No27: (No27) | 2.86074e-07 prot_Q9Y6J8 [extracellular] + pmet_HMR_9578 [cytosol] => [protein] [cytosol] + Pi [cytosol] | several | - | - | -
draw_prot_Q9Y6K0 | 46.5531 prot_pool [peroxisome] => prot_Q9Y6K0 [extracellular] | several | - | CEPT1 [unknown_850] | -
HMR_7599No1: (No1) | pmet_HMR_7599 [cytosol] + 0.00469755 prot_Q9Y6K0 [extracellular] => 1-alkyl-2-acylglycerophosphoethanolamine [cytosol] + CMP [cytosol] | several | - | - | -
HMR_0468No2: (No2) | 0.00469755 prot_Q9Y6K0 [extracellular] + pmet_HMR_0468 [cytosol] => bile-PC pool [cytosol] + CMP [cytosol] | several | - | - | -
HMR_0614No1: (No1) | 0.00469755 prot_Q9Y6K0 [extracellular] + pmet_HMR_0614 [cytosol] => CMP [cytosol] + PE-LD pool [cytosol] | several | - | - | -
HMR_0615No1: (No1) | 0.00469755 prot_Q9Y6K0 [extracellular] + pmet_HMR_0615 [cytosol] => CMP [cytosol] + PE-PS-LD pool [cytosol] | several | - | - | -
HMR_0625No2: (No2) | 0.00469755 prot_Q9Y6K0 [extracellular] + pmet_HMR_0625 [cytosol] => CMP [cytosol] + PC-LD pool [cytosol] | several | - | - | -
HMR_7600No2: (No2) | 0.00469755 prot_Q9Y6K0 [extracellular] + pmet_HMR_7600 [cytosol] => 1-radyl-2-acyl-sn-glycero-3-phosphocholine [cytosol] + CMP [cytosol] | several | - | - | -
HMR_7604No1: (No1) | 0.00469755 prot_Q9Y6K0 [extracellular] + pmet_HMR_7604 [cytosol] => CMP [cytosol] + O-1-alk-1-enyl-2-acyl-sn-glycero-3-phosphoethanolamine [cytosol] | several | - | - | -
HMR_7604_REVNo1: (reversible) (No1) | 0.00469755 prot_Q9Y6K0 [extracellular] + pmet_HMR_7604_REV [cytosol] => 1-alkenyl-2-acylglycerol [cytosol] + CDP-ethanolamine [cytosol] | several | - | - | -
draw_prot_Q9Y6K1 | 101.857 prot_pool [peroxisome] => prot_Q9Y6K1 [extracellular] | several | - | DNMT3A | -
HMR_8641No3: (No3) | pmet_HMR_8641 [nucleus] + 0.0213675 prot_Q9Y6K1 [extracellular] => DNA-5-methylcytosine [nucleus] + H+ [nucleus] + SAH [nucleus] | several | - | - | -
HMR_8640No3: (No3) | 0.0213675 prot_Q9Y6K1 [extracellular] + pmet_HMR_8640 [nucleus] => DNA-5-methylcytosine [nucleus] + H+ [nucleus] + se-adenosyl-L-selenohomocysteine [nucleus] | several | - | - | -
draw_prot_Q9Y6M4 | 51.388 prot_pool [peroxisome] => prot_Q9Y6M4 [extracellular] | several | - | CSNK1G3 | -
HMR_9577No179: (No179) | pmet_HMR_9577 [cytosol] + 1.73611 prot_Q9Y6M4 [extracellular] => ADP [cytosol] + phosphoprotein [cytosol] | several | - | - | -
draw_prot_Q9Y6M9 | 21.8307 prot_pool [peroxisome] => prot_Q9Y6M9 [extracellular] | several | - | NDUFB9 | -
HMR_6921No22: (No22) | pmet_HMR_6921 [mitochondria] + 2.37417e-07 prot_Q9Y6M9 [extracellular] => 4 H+ [cytosol] + NAD+ [mitochondria] + ubiquinol [mitochondria] | several | - | - | -
draw_prot_Q9Y6R4 | 181.683 prot_pool [peroxisome] => prot_Q9Y6R4 [extracellular] | several | - | MAP3K4 [unknown_851] | -
HMR_9577No42: (No42) | pmet_HMR_9577 [cytosol] + 0.00106838 prot_Q9Y6R4 [extracellular] => ADP [cytosol] + phosphoprotein [cytosol] | several | - | - | -
draw_prot_Q9Y6V7 | 54.2258 prot_pool [peroxisome] => prot_Q9Y6V7 [extracellular] | several | - | DDX49 | -
draw_prot_Q9Y6W6 | 52.6417 prot_pool [peroxisome] => prot_Q9Y6W6 [extracellular] | several | - | DUSP10 | -
HMR_7618No34: (No34) | pmet_HMR_7618 [cytosol] + 1.07666e-06 prot_Q9Y6W6 [extracellular] => L-tyrosine [cytosol] + Pi [cytosol] | several | - | - | -
HMR_9578No36: (No36) | 1.07666e-06 prot_Q9Y6W6 [extracellular] + pmet_HMR_9578 [cytosol] => [protein] [cytosol] + Pi [cytosol] | several | - | - | -
HMR_0405No1: (No1) | 0.000231481 prot_O60488 [extracellular] + pmet_HMR_0405 [cytosol] => ATP [cytosol] + CoA [cytosol] + dihomo-gamma-linolenate [cytosol] | several | - | - | -
HMR_0405No2: (No2) | 0.000231481 prot_O95573 [extracellular] + pmet_HMR_0405 [cytosol] => ATP [cytosol] + CoA [cytosol] + dihomo-gamma-linolenate [cytosol] | several | - | - | -
HMR_0405No3: (No3) | 0.000231481 prot_O14975 [extracellular] + pmet_HMR_0405 [cytosol] => ATP [cytosol] + CoA [cytosol] + dihomo-gamma-linolenate [cytosol] | several | - | - | -
HMR_0405No4: (No4) | 0.000231481 prot_P33121 [extracellular] + pmet_HMR_0405 [cytosol] => ATP [cytosol] + CoA [cytosol] + dihomo-gamma-linolenate [cytosol] | several | - | - | -
HMR_0405No5: (No5) | 0.000231481 prot_Q9UKU0 [extracellular] + pmet_HMR_0405 [cytosol] => ATP [cytosol] + CoA [cytosol] + dihomo-gamma-linolenate [cytosol] | several | - | - | -
HMR_0405No6: (No6) | 0.000231481 prot_Q9ULC5 [extracellular] + pmet_HMR_0405 [cytosol] => ATP [cytosol] + CoA [cytosol] + dihomo-gamma-linolenate [cytosol] | several | - | - | -
HMR_0409No1: (No1) | 0.000231481 prot_O60488 [extracellular] + pmet_HMR_0409 [cytosol] => arachidonate [cytosol] + ATP [cytosol] + CoA [cytosol] | several | - | - | -
HMR_0409No2: (No2) | 0.000231481 prot_O95573 [extracellular] + pmet_HMR_0409 [cytosol] => arachidonate [cytosol] + ATP [cytosol] + CoA [cytosol] | several | - | - | -
HMR_0409No3: (No3) | 0.000231481 prot_O14975 [extracellular] + pmet_HMR_0409 [cytosol] => arachidonate [cytosol] + ATP [cytosol] + CoA [cytosol] | several | - | - | -
HMR_0409No4: (No4) | 0.000231481 prot_P33121 [extracellular] + pmet_HMR_0409 [cytosol] => arachidonate [cytosol] + ATP [cytosol] + CoA [cytosol] | several | - | - | -
HMR_0409No5: (No5) | 0.000231481 prot_Q9UKU0 [extracellular] + pmet_HMR_0409 [cytosol] => arachidonate [cytosol] + ATP [cytosol] + CoA [cytosol] | several | - | - | -
HMR_0409No6: (No6) | 0.000231481 prot_Q9ULC5 [extracellular] + pmet_HMR_0409 [cytosol] => arachidonate [cytosol] + ATP [cytosol] + CoA [cytosol] | several | - | - | -
HMR_0413No1: (No1) | 0.000231481 prot_O60488 [extracellular] + pmet_HMR_0413 [cytosol] => adrenic acid [cytosol] + ATP [cytosol] + CoA [cytosol] | several | - | - | -
HMR_0413No2: (No2) | 0.000231481 prot_O95573 [extracellular] + pmet_HMR_0413 [cytosol] => adrenic acid [cytosol] + ATP [cytosol] + CoA [cytosol] | several | - | - | -
HMR_0413No3: (No3) | 0.000231481 prot_O14975 [extracellular] + pmet_HMR_0413 [cytosol] => adrenic acid [cytosol] + ATP [cytosol] + CoA [cytosol] | several | - | - | -